One subsystem of fwgem Ectocarpus sp6 SP, a genome-scale metabolic model of Ectocarpus: 4 reactions and 14 genes.

- L-selenocystathionine + H2O → seleno-L-homocysteine + pyruvate + ammonium in the cytosol. Selenocystathionine L-homocysteine-lyase (deaminating), encoded by (Ecto_sp6_S_contig90_18344_1) or (Ecto_sp6_S_contig14_3429_1) or (Ecto_sp6_S_contig129_2626_1) or (Ecto_sp6_S_contig4_11456_1).
- seleno-L-homocysteine + 5-methyltetrahydropteroyl tri-L-glutamate → L-selenomethionine + tetrahydropteroyl tri-L-glutamate in the cytosol. RXN-12730, encoded by Ecto_sp6_S_contig64_15281_1.
- L-serine + acetyl-CoA → O-acetyl-L-serine + CoA in the cytosol. serine O-acetyltransferase, encoded by (Ecto_sp6_S_contig19_5491_1) or (Ecto_sp6_S_contig46_12692_1) or (Ecto_sp6_S_contig28_8351_1) or (Ecto_sp6_S_contig108_1131_1 and Ecto_sp6_S_contig108_1132_1) or (Ecto_sp6_S_contig108_1132_1).
- O-acetyl-L-serine + hydrogen selenide → L-selenocysteine + acetate + H+ in the cytosol. O3-Acetyl-L-serine acetate-lyase (adding hydrogen sulfide), encoded by (Ecto_sp6_S_contig29_8653_1) or (Ecto_sp6_S_contig14_3417_1) or (Ecto_sp6_S_contig23_7077_1) or (Ecto_sp6_S_contig23_7160_1).

Subsystem: seleno-amino acid biosynthesis (plants)